One subsystem of Path2Models BMID000000142089, a genome-scale metabolic model of Xylella fastidiosa (strain GB514): 5 reactions and 7 genes.
The model assigns no subsystems; reactions are grouped by the KEGG pathway of their KEGG reaction, so a group may be only a fragment of its pathway. Arrows are two-way because the pipeline did not curate directions.

reaction | equation | compartment | EC | gene rule | PMID
R03898 | H2O + citraconate(2-) <-> D-erythro-3-methylmalate(2-) | intracellular | 4.2.1.35 | XFLM_01135 or XFLM_01140 | -
(2R,3S)-3-methylmalate:NAD+ oxidoreductase | NADH(2-) + CO(2) + 2-oxobutanoate <-> D-erythro-3-methylmalate(2-) + NAD(+) | intracellular | 1.1.1.85, 1.1.1.n5 | XFLM_01130 | -
(R)-2-Methylmalate hydro-lyase | H2O + citraconate(2-) <-> D-citramalate(2-) | intracellular | 4.2.1.35 | XFLM_01135 or XFLM_01140 | -
pyruvate:pyruvate acetaldehydetransferase (decarboxylating) | H(+) + 2 pyruvate <-> CO(2) + 2-acetyllactate | intracellular | 2.2.1.6, 4.1.3.18 | XFLM_10970 or XFLM_10975 | -
Itaconate:CoA ligase (ADP-forming) | CoA + itaconate(2-) + ATP <-> itaconyl-CoA(5-) + ADP + phosphate | intracellular | 6.2.1.5 | XFLM_04135 or XFLM_04140 | -

Subsystem: C5-Branched dibasic acid metabolism